A KEGG organism pathway
Organism: Agrobacterium sp. CGMCC 11546 (Prokaryotes > Bacteria > Alphaproteobacteria > Agrobacterium)
Genes are placed on KEGG's reference pathway by orthology. The organism may not use every step.
Only part of this genome's gene assignments is listed here.

Reactions
  Pyruvate + Thiamin diphosphate => 2-(alpha-Hydroxyethyl)thiamine diphosphate. Pyruvate + Thiamin diphosphate <=> 2-(alpha-Hydroxyethyl)thiamine diphosphate + CO2 (R00014, EC 1.2.4.1). Catalysed by pyruvate dehydrogenase E1 component subunit alpha: pdhA (GSF67_05830).
  2-(alpha-Hydroxyethyl)thiamine diphosphate + Enzyme N6-(lipoyl)lysine <=> [Dihydrolipoyllysine-residue acetyltransferase] S-acetyldihydrolipoyllysine + Thiamin diphosphate (R03270, EC 1.2.4.1). Catalysed by pyruvate dehydrogenase E1 component subunit alpha: pdhA.
  Pyruvate <=> Phosphoenolpyruvate. ATP + Pyruvate + Orthophosphate <=> AMP + Phosphoenolpyruvate + Diphosphate (R00206, EC 2.7.9.1). Catalysed by pyruvate, orthophosphate dikinase: GSF67_02675.
  Oxaloacetate <=> (S)-Malate. (S)-Malate + NAD+ <=> Oxaloacetate + NADH + H+ (R00342, EC 1.1.1.37). Catalysed by malate dehydrogenase: mdh (GSF67_12825).
  Phosphoenolpyruvate => Pyruvate. ATP + Pyruvate <=> ADP + Phosphoenolpyruvate (R00200, EC 2.7.1.40). Catalysed by pyruvate kinase: pyk (GSF67_20430).
  Acetate <=> Acetyl adenylate. ATP + Acetate <=> Diphosphate + Acetyl adenylate (R00316, EC 6.2.1.1). Catalysed by acetyl-CoA synthetase: acs (GSF67_13355).
  Acetyl adenylate <=> Acetyl-CoA. Acetyl adenylate + CoA <=> AMP + Acetyl-CoA (R00236, EC 6.2.1.1). Catalysed by acetyl-CoA synthetase: acs.
  Acetyl-CoA => Acetoacetyl-CoA. 2 Acetyl-CoA <=> CoA + Acetoacetyl-CoA (R00238, EC 2.3.1.9). Catalysed by acetyl-CoA C-acetyltransferase: GSF67_00830.
  Pyruvate => Oxaloacetate. ATP + Pyruvate + HCO3- <=> ADP + Orthophosphate + Oxaloacetate (R00344, EC 6.4.1.1). Catalysed by pyruvate carboxylase: pyc (GSF67_13265).
  Acetyl-CoA => Malonyl-CoA. ATP + Acetyl-CoA + HCO3- <=> ADP + Orthophosphate + Malonyl-CoA (R00742, EC 6.4.1.2). Catalysed by acetyl-CoA carboxylase, biotin carboxylase subunit: accC (GSF67_05335), accC (GSF67_17980); acetyl-CoA carboxylase carboxyl transferase subunit beta: GSF67_13900; acetyl-CoA carboxylase biotin carboxyl carrier protein: GSF67_17985; acetyl-CoA/propionyl-CoA/long-chain acyl-CoA carboxylase, biotin carboxylase, biotin carboxyl carrier protein: GSF67_19725.
  Acetyl-CoA => alpha-Isopropylmalate. alpha-Isopropylmalate + CoA <=> Acetyl-CoA + 3-Methyl-2-oxobutanoic acid + H2O (R01213, EC 2.3.3.13). Catalysed by 2-isopropylmalate synthase: leuA (GSF67_10810).
  Oxaloacetate <=> Phosphoenolpyruvate. ATP + Oxaloacetate <=> ADP + Phosphoenolpyruvate + CO2 (R00341, EC 4.1.1.49). Catalysed by phosphoenolpyruvate carboxykinase (ATP): GSF67_13975.
  Phosphoenolpyruvate => Pyruvate. Nucleoside triphosphate + Pyruvate <=> NDP + Phosphoenolpyruvate (R02320, EC 2.7.1.40). Catalysed by pyruvate kinase: pyk.
  (S)-Malate <=> Fumarate. (S)-Malate <=> Fumarate + H2O (R01082, EC 4.2.1.2). Catalysed by fumarate hydratase, class II: fumC (GSF67_06970).
  (S)-Malate <=> Oxaloacetate. (S)-Malate + FAD <=> Oxaloacetate + FADH2 (R01257, EC 1.1.5.4). Catalysed by malate dehydrogenase (quinone): mqo (GSF67_02715).
  Ethanol <=> Acetaldehyde. Ethanol + NAD+ <=> Acetaldehyde + NADH + H+ (R00754, EC 1.1.1.1). Catalysed by S-(hydroxymethyl)glutathione dehydrogenase / alcohol dehydrogenase: GSF67_07350; alcohol dehydrogenase, propanol-preferring: adhP (GSF67_01740).

The pathway described above: Pyruvate metabolism - Agrobacterium sp. CGMCC 11546
KEGG pathway agrc00620
Class: Metabolism > Carbohydrate metabolism

Modules complete in this genome
  CAM (Crassulacean acid metabolism), light (M00169)
